AGORA2 Streptococcus pneumoniae GA44288, a genome-scale metabolic model of Streptococcus pneumoniae GA44288: subsystems with one or two reactions

1. 4-oxalocrotonate tautomerase, EC 5.3.2.6
   2-Hydroxymuconate <=> 4-Oxalocrotonate  (cytosol)
   Genes: SPAR81_RS08140
Subsystem: Benzoate degradation

1. Acetyl Coenzyme A Acp Transacylase, EC 2.3.1.38
   acyl carrier protein + Acetyl-CoA <=> Acetyl-ACP + CoA  (cytosol)
   Genes: SPAR81_RS05120 and SPAR81_RS05145
2. Malonyl Coenzyme A-Acp Transacylase, EC 2.3.1.85
   acyl carrier protein + Malonyl-CoA <=> CoA + Malonyl-[acyl-carrier protein]  (cytosol)
   Genes: SPAR81_RS05135
Subsystem: Fatty acid oxidation

1. Adenine Phosphoribosyltransferase, EC 2.4.2.7, 2.4.2.8
   Adenine + 5-Phospho-alpha-D-ribose 1-diphosphate => AMP + Diphosphate  (cytosol)
   Genes: SPAR81_RS10225
2. uracil phosphoribosyltransferase, EC 2.4.2.9
   5-Phospho-alpha-D-ribose 1-diphosphate + uracil => Diphosphate + UMP  (cytosol)
   Genes: SPAR81_RS09235 and (SPAR81_RS09235 or SPAR81_RS06580)
Subsystem: Nucleotide salvage pathway

1. L-ascorbate 6-phosphate lactonase, EC 3.1.1.-
   L-ascorbate-6-phosphate + H2O => 3-keto-L-gulonate-6-phosphate + H+  (cytosol)
   Genes: SPAR81_RS12570
Subsystem: Ascorbate and aldarate metabolism

1. biotin-carboxyl-carrier-protein:carbon-dioxide ligase (ADP-forming)
   Holocarboxylase (biotin covalent bound to Lys residue of apoC) + ATP + Bicarbonate => ADP + Carboxybiotin-carboxyl-carrier protein + H+ + phosphate  (cytosol)
   Genes: SPAR81_RS05150 and unknown gene and SPAR81_RS11675 and SPAR81_RS05160
Subsystem: Biotin metabolism

1. fumarate reductase, EC 1.3.99.1
   Fumarate + Menaquinol 8 => Menaquinone 8 + Succinate  (cytosol)
2. fumarate reductase, EC 1.3.99.1
   2-Demethylmenaquinol 8 + Fumarate => 2-Demethylmenaquinone 8 + Succinate  (cytosol)
Subsystem: Citric acid cycle

1. Glucose-1-Phosphate Thymidylyltransferase, EC 2.7.7.24
   dTTP + D-Glucose 1-phosphate + H+ => dTDP-glucose(2-) + Diphosphate  (cytosol)
   Genes: SPAR81_RS04895
2. DTDPglucose 4, 6-Dehydratase, EC 4.2.1.46
   dTDP-glucose(2-) => dTDP-4-dehydro-6-deoxy-alpha-D-glucose(2-) + H2O  (cytosol)
   Genes: SPAR81_RS04905
Subsystem: Nucleotide sugar metabolism

1. Glucosyltransferase IV, reversible, EC 2.4.1.-
   phosphate + Sucrose <=> D-Fructose + D-Glucose 1-phosphate  (cytosol)
   Genes: SPAR81_RS11640
2. dTDP-4-dehydrorhamnose reductase, reversible, EC 1.1.1.133
   dTDP-4-dehydro-6-deoxy-L-mannose(2-) + H+ + NADPH <=> dTDP-L-rhamnose + NADP+  (cytosol)
   Genes: SPAR81_RS04910
Subsystem: Lipopolysaccharide biosynthesis

1. glutamyl-tRNA reductase, EC 1.2.1.70
   L-Glutamyl-tRNA(Glu) + H+ + NADPH => L-Glutamate 1-semialdehyde + NADP+ + tRNA (Glu)  (cytosol)
2. Glutamyl-tRNA synthetase, EC 6.1.1.17
   ATP + L-glutamate + tRNA (Glu) => AMP + L-Glutamyl-tRNA(Glu) + Diphosphate  (cytosol)
   Genes: SPAR81_RS12860
Subsystem: tRNA Charging

1. Carboxylic Acid Dissociation, EC 4.2.1.1
   CO2 + H2O <=> H+ + Bicarbonate  (cytosol)
   Genes: SPAR81_RS03370
Subsystem: Miscellaneous

1. isochorismatase, EC 3.3.2.1
   H2O + Isochorismate => 2,3-Dihydro-2,3-dihydroxybenzoate + Pyruvate  (cytosol)
   Genes: SPAR81_RS11020
Subsystem: Biosynthesis of siderophore group nonribosomal peptides

1. Phosphoglycolate Phosphatase, EC 3.1.3.18
   2-phosphonatoglycolate(3-) + H2O => glycolate + phosphate  (cytosol)
   Genes: SPAR81_RS03725
Subsystem: Glyoxylate and dicarboxylate metabolism

1. Inorganic Diphosphatase, EC 3.6.1.1
   H2O + Diphosphate => H+ + 2 phosphate  (cytosol)
   Genes: SPAR81_RS09995
Subsystem: Oxidative phosphorylation

1. RE1944, EC 2.3.1.65
   ATP + Lipoate <=> lipoyl-AMP(1-) + Diphosphate  (cytosol)
   Genes: SPAR81_RS08700
Subsystem: Lipoate metabolism

1. Superoxide Dismutase, EC 1.15.1.1
   2 H+ + 2 superoxide => Hydrogen peroxide + O2  (cytosol)
   Genes: SPAR81_RS06670
2. hydrogen peroxide reductase (thioredoxin), EC 1.11.1.7
   Hydrogen peroxide + Reduced thioredoxin => 2 H2O + Oxidized thioredoxin  (cytosol)
   Genes: SPAR81_RS11080
Subsystem: ROS detoxification

1. Peptide-methionine thioredoxin-disulfide S-oxidoreductase
   H2O + Peptide-L-methionine + Oxidized thioredoxin <=> Peptide-L-methionine (R)-S-oxide + Reduced thioredoxin  (cytosol)
   Genes: SPAR81_RS06205 or SPAR81_RS09395
Subsystem: Others

1. Thioredoxin reductase (EC 1.8.1.9)
   H+ + NADPH + Oxidized thioredoxin <=> NADP+ + Reduced thioredoxin  (cytosol)
   Genes: SPAR81_RS06850 or SPAR81_RS10155
Subsystem: Sulfur metabolism

1. D-Xylulose-5-phosphate:formaldehyde glycolaldehydetransferase
   formaldehyde + D-xylulose 5-phosphate(2-) <=> glycerone + Glyceraldehyde 3-phosphate  (cytosol)
Subsystem: Methane metabolism

1. ATP:(R)-Glycerate 3-Phosphotransferase Ec:2.7.1.31
   ATP + D-glycerate => 3-Phospho-D-glycerate + ADP + H+  (cytosol)
   Genes: SPAR81_RS04130 or SPAR81_RS05760 or SPAR81_RS08630
Subsystem: Unassigned